AGORA2 Streptococcus agalactiae CCUG 37740: Phenylalanine metabolism
Organism: Streptococcus agalactiae CCUG 37740
12 reactions and 15 genes.

1. 3-deoxy-D-arabino-heptulosonate 7-phosphate synthetase (DDPA), EC 4.1.2.15
   D-Erythrose 4-phosphate + Water + Phosphoenolpyruvate → 2-Dehydro-3-deoxy-D-arabino-heptonate 7-phosphate + hydrogenphosphate  (cytosol)
   Genes: unknown gene and SAG0063_RS113920 and unknown gene

2. 3-dehydroquinate synthase (DHQS), EC 4.2.3.4
   2-Dehydro-3-deoxy-D-arabino-heptonate 7-phosphate → 3-Dehydroquinate + hydrogenphosphate  (cytosol)
   Genes: WP_001195735.1 or SAG0063_RS111570

3. 3-dehydroquinate dehydratase, irreversible (DHQTi), EC 4.2.1.10
   3-Dehydroquinate → 3-Dehydroshikimate + Water  (cytosol)
   Genes: SAG0063_RS111565

4. shikimate dehydrogenase (SHK3Dr), EC 1.1.1.25
   3-Dehydroshikimate + proton + Nicotinamide adenine dinucleotide phosphate - reduced ⇌ Nicotinamide adenine dinucleotide phosphate + Shikimate  (cytosol)
   Genes: SAG0063_RS113890 or WP_001086864.1

5. shikimate kinase (SHKK), EC 2.7.1.71
   ATP + Shikimate → ADP + proton + Shikimate 5-phosphate  (cytosol)
   Genes: 1105260.3.220_1.peg

6. 3-phosphoshikimate 1-carboxyvinyltransferase (PSCVT), EC 2.5.1.19
   Phosphoenolpyruvate + Shikimate 5-phosphate ⇌ 5-O-(1-Carboxyvinyl)-3-phosphoshikimate + hydrogenphosphate  (cytosol)
   Genes: 1105260.3.219.peg

7. chorismate synthase (CHORS), EC 4.2.3.5
   5-O-(1-Carboxyvinyl)-3-phosphoshikimate → chorismate + hydrogenphosphate  (cytosol)
   Genes: 1105260.3.2027.peg

8. chorismate mutase (CHORM), EC 5.4.99.5
   chorismate → Prephenate  (cytosol)
   Genes: 1105260.3.194_10.peg

9. L-arogenate:2-oxoglutarate aminotransferase (LARGNAT), EC 2.6.1.57
   L-Arogenate + Oxaloacetate ⇌ L-aspartate + Prephenate  (cytosol)
   Genes: 1105260.3.180_21.peg or 1105260.3.255_18.peg

10. 3,4-Dihydroxy-L-phenylalanine:2-oxoglutarate aminotransferase (DHPHEOGAT)
   2 L-dopa + 2 2-Oxoglutarate ⇌ 2 3-(4-hydroxyphenyl)pyruvate + 2 L-glutamate + O2  (cytosol)
   Genes: serC [WP_000158399.1]

11. Phenylalanine Transaminase (PHETA1), EC 2.6.1.1, 2.6.1.42, 2.6.1.5, 2.6.1.57, 2.6.1.58, 2.6.1.9
   2-Oxoglutarate + L-phenylalanine ⇌ L-glutamate + keto-phenylpyruvate  (cytosol)
   Genes: 1105260.3.180_21.peg or 1105260.3.255_18.peg

12. L-Phenylalanine Carboxy-Lyase (PHYCBOXL), EC 4.1.1.28, 4.1.1.53
   proton + L-phenylalanine → Carbon dioxide + 2-phenylethanamine  (cytosol)
   Genes: WP_000019267.1 or SAG0063_RS113025

Genes: 1105260.3.194_10.peg, 1105260.3.2027.peg, SAG0063_RS113920, serC, WP_001195735.1, SAG0063_RS111570, SAG0063_RS111565, 1105260.3.180_21.peg, 1105260.3.255_18.peg, WP_000019267.1, SAG0063_RS113025, 1105260.3.219.peg, SAG0063_RS113890, WP_001086864.1, 1105260.3.220_1.peg